Ponti (uditakankananonononono/mega27-02-virtual-cell): Polyprenyl Metabolism
Organism: an organism or community that the file does not name
3 reactions and 1 gene.
The model file names no subsystems; reactions are grouped by the subsystem or pathway that their identifiers have in BiGG, VMH, KEGG or MetaCyc, so a group may be only a fragment of its pathway.

1. Decaprenyl synthase, EC 2.5.1.91
   Farnesyl diphosphate + 7 Isopentenyl diphosphate => All trans Decaprenyl diphosphate + 7 Diphosphate  (cytosol)
   Genes: CA264_15225

2. Undecaprenyl-diphosphate synthase
   All trans Decaprenyl diphosphate + Isopentenyl diphosphate + H+ => Diphosphate + Undecaprenyl diphosphate  (cytosol)
   Genes: CA264_15225

3. 2C-methyl-D-erythritol 2,4 cyclodiphosphate dehydratase
   2-C-methyl-D-erythritol 2,4-cyclodiphosphate + H+ => 1-hydroxy-2-methyl-2-(E)-butenyl 4-diphosphate + H2O  (cytosol)